# Tyrosine metabolism - Candidatus Kinetoplastidibacterium crithidiae (ex Angomonas deanei ATCC 30255)
KEGG pathway kci00350
Organism: Candidatus Kinetoplastidibacterium crithidiae (ex Angomonas deanei ATCC 30255) (Prokaryotes > Bacteria > Betaproteobacteria > Kinetoplastidibacterium)
Genes are placed on KEGG's reference pathway by orthology. The organism may not use every step.
Class: Metabolism > Amino acid metabolism

Reactions
  L-Tyrosine <=> 3-(4-Hydroxyphenyl)pyruvate. L-Tyrosine + 2-Oxoglutarate <=> 3-(4-Hydroxyphenyl)pyruvate + L-Glutamate (R00734, EC 2.6.1.57, 2.6.1.9). Catalysed by histidinol-phosphate aminotransferase: CKCE_0187, CKCE_0632; aromatic-amino-acid transaminase: tyrB (CKCE_0380).
  3,4-Dihydroxyphenylethyleneglycol <=> 3,4-Dihydroxymandelaldehyde. 3,4-Dihydroxyphenylethyleneglycol + NAD+ <=> 3,4-Dihydroxymandelaldehyde + NADH + H+ (R04880, EC 1.1.1.1). Catalysed by alcohol dehydrogenase, propanol-preferring: CKCE_0275.
